Bile acid metabolism in Streptococcus gallolyticus subsp gallolyticus TX20005
Subsystem of AGORA2 Streptococcus gallolyticus subsp gallolyticus TX20005, a genome-scale metabolic model of Streptococcus gallolyticus subsp gallolyticus TX20005, version 2.01. It holds 7 reactions and 7 genes.

1. 7alpha,12alpha-dihydroxy-3-oxochol-4-enoate hydro-lyase
   7alpha,12alpha-Dihydroxy-3-oxochol-4-enoate <-> H2O + 12alpha-Hydroxy-3-oxochola-4,6-dienoate  (cytosol)
   Genes: eno [WP_012962183.1]

2. Glycochenodeoxycholate hydrolysis by bile salt hydrolase (EC 3.5.1.24)
   glycochenodeoxycholate + H2O -> chenodeoxycholate + Glycine + H+  (extracellular space)
   Genes: 545774.3.374.peg

3. Glycocholate hydrolysis by bile salt hydrolase (EC 3.5.1.24)
   glycocholate + H2O -> Cholate + Glycine + H+  (extracellular space)
   Genes: 545774.3.374.peg

4. Glycodeoxycholate hydrolysis by bile salt hydrolase (EC 3.5.1.24)
   Glycodeoxycholic Acid + H2O -> deoxycholic acid + Glycine + H+  (extracellular space)
   Genes: HMPREF9352_RS06750 or HMPREF9352_RS05890 or FOC63_RS10835 [WP_043878660.1] or FOC63_RS00600 [WP_009854610.1] or FOC63_RS00605 [WP_043878668.1]

5. Taurochenodeoxycholate hydrolysis by bile salt hydrolase (EC 3.5.1.24, EC 3.5.1.74)
   H2O + taurochenodeoxycholate -> chenodeoxycholate + H+ + Taurine  (extracellular space)
   Genes: 545774.3.374.peg

6. Taurocholate hydrolysis by bile salt hydrolase (EC 3.5.1.24)
   H2O + taurocholate -> Cholate + H+ + Taurine  (extracellular space)
   Genes: 545774.3.374.peg

7. Taurodeoxycholate hydrolysis by bile salt hydrolase (EC 3.5.1.24)
   H2O + Taurodeoxycholic acid -> deoxycholic acid + Taurine  (extracellular space)
   Genes: HMPREF9352_RS06750 or HMPREF9352_RS05890 or FOC63_RS10835 [WP_043878660.1] or FOC63_RS00605 [WP_043878668.1] or FOC63_RS00600 [WP_009854610.1]

Genes: eno, 545774.3.374.peg, HMPREF9352_RS06750, HMPREF9352_RS05890, FOC63_RS10835, FOC63_RS00600, FOC63_RS00605